phaeogem Thalassiosira pseudonana: purine nucleobases degradation II (anaerobic)
Organism: Thalassiosira pseudonana
15 reactions and 18 genes.

1. 5-Formiminotetrahydrofolate ammonia-lyase (cyclizing)
   5-formimidoyltetrahydrofolate + 2 H+ ⇌ ammonium + a 5,10-methenyltetrahydrofolate  (cytosol)
   Genes: (THAPSDRAFT_4991) or (THAPSDRAFT_24746)

2. 5, 10-methylenetetrahydrofolate dehydrogenase
   a 5,10-methenyltetrahydrofolate + H2O ⇌ an N10-formyltetrahydrofolate + H+  (cytosol)
   Genes: (THAPSDRAFT_33000) or (THAPSDRAFT_1057) or (THAPSDRAFT_34399)

3. formyltetrahydrofolate deformylase
   an N10-formyltetrahydrofolate + H2O → a tetrahydrofolate + formate + H+  (cytosol)
   Genes: THAPSDRAFT_37493

4. Formate:NAD+ oxidoreductase
   formate + NAD+ ⇌ CO2 + NADH  (cytosol)
   Genes: THAPSDRAFT_29850

5. serine hydroxymethyltransferase
   L-serine + a tetrahydrofolate ⇌ glycine + a 5,10-methylenetetrahydrofolate + H2O  (cytosol)
   Genes: (THAPSDRAFT_26031) or (THAPS_269942) or (THAPSDRAFT_26031 and THAPSDRAFT_26190) or (THAPSDRAFT_36208)

6. 5, 10-methylenetetrahydrofolate dehydrogenase
   NADP+ + a 5,10-methylenetetrahydrofolate ⇌ a 5,10-methenyltetrahydrofolate + NADPH  (cytosol)
   Genes: (THAPSDRAFT_33000) or (THAPSDRAFT_1057) or (THAPSDRAFT_31412) or (THAPSDRAFT_34399)

7. Guanine aminohydrolase
   H+ + H2O + guanine → ammonium + xanthine  (cytosol)
   Genes: THAPSDRAFT_5178

8. xanthine:NAD+ oxidoreductase
   xanthine + NAD+ + H2O ⇌ NADH + H+ + urate  (cytosol)
   Genes: THAPSDRAFT_270071

9. RXN-15124
   2-aminoprop-2-enoate → 2-iminopropanoate  (cytosol)

10. RXN-15127
   2-iminopropanoate + H2O → pyruvate + ammonium  (cytosol)

11. pyruvate oxidoreductase
   pyruvate + CoA + 2 an oxidized ferredoxin [iron-sulfur] cluster ⇌ acetyl-CoA + CO2 + 2 a reduced ferredoxin [iron-sulfur] cluster + H+  (cytosol)
   Genes: THAPSDRAFT_31316 and THAPSDRAFT_260841

12. Acetyl-CoA:orthophosphate acetyltransferase
   phosphate + acetyl-CoA ⇌ acetyl phosphate + CoA  (cytosol)
   Genes: THAPSDRAFT_5687 and THAPSDRAFT_21434

13. RXN-8751
   hypoxanthine + H2O + NAD+ ⇌ 6,8-dihydroxypurine + NADH + H+  (cytosol)
   Genes: THAPSDRAFT_270071

14. RXN-8752
   6,8-dihydroxypurine + H2O + NAD+ → urate + NADH + H+  (cytosol)
   Genes: THAPSDRAFT_270071

15. RXN-8753
   purine + H2O + NAD+ → 8-hydroxypurine + NADH + H+  (cytosol)
   Genes: THAPSDRAFT_270071